One subsystem of output_orthofinder_from_CFT073 (PaulineGHG/aucomana), a genome-scale metabolic model of an organism or community that the file does not name: 6 reactions and 4 genes.

reaction | equation | compartment | EC | gene rule | PMID
UDP-3-O-[3-hydroxymyristoyl] glucosamine N-acyltransferase | a (3R)-3-hydroxy-15-methylhexanoyl-[acp] + UDP-3-O-[(3R)-3-hydroxy-13-methyltetradecanoyl]-α-D-glucosamine -> UDP-2-N-[(3R)-3-hydroxy-15-methylhexadecanoyl]-3-O-[(3R)-3-hydroxy-13-methyltetradecanoyl]-α-D-glucosamine + a soluble [acyl-carrier protein] + H+ | cytosol | - | UTI89_C0194 | -
Lipid-A-disaccharide synthase | lipid X (P. gingivalis) + UDP-2-N-[(3R)-3-hydroxy-15-methylhexadecanoyl]-3-O-[(3R)-3-hydroxy-13-methyltetradecanoyl]-α-D-glucosamine -> lipid A disaccharide (P. gingivalis) + UDP + H+ | cytosol | - | UTI89_C0197 | -
Acyl-[acyl-carrier-protein]--UDP-N- acetylglucosamine O-acyltransferase | UDP-N-acetyl-α-D-glucosamine + a (3R)-3-hydroxy-13-methyltetradecanoyl-[acp] -> UDP-3-O-[(3R)-3-hydroxy-13-methyltetradecanoyl]-N-acetyl-α-D-glucosamine + a soluble [acyl-carrier protein] | cytosol | - | UTI89_C0196 | -
UDP-3-O-[3-hydroxymyristoyl] glucosamine N-acyltransferase | a (3R)-3-hydroxy-15-methylhexanoyl-[acp] + UDP-3-O-[(3R)-3-hydroxy-hexadecanoyl]-α-D-glucosamine -> UDP-2-N-[(3R)-3-hydroxy-16-methylhexadecanoyl]-3-O-[(3R)-3-hydroxyhexadecanoyl]-α-D-glucosamine + a soluble [acyl-carrier protein] + H+ | cytosol | - | UTI89_C0194 | -
UDP-2,3-diacylglucosamine hydrolase | UDP-2-N-[(3R)-3-hydroxy-16-methylhexadecanoyl]-3-O-[(3R)-3-hydroxyhexadecanoyl]-α-D-glucosamine + H2O -> lipid X (P. gingivalis) + UMP + 2 H+ | cytosol | - | UTI89_C0553 | -
Acyl-[acyl-carrier-protein]--UDP-N- acetylglucosamine O-acyltransferase | UDP-N-acetyl-α-D-glucosamine + a (3R)-3-hydroxyhexadecanoyl-[acyl-carrier protein] -> UDP-3-O-[(3R)-3-hydroxyhexanoyl]-N-acetyl-α-D-glucosamine + a soluble [acyl-carrier protein] | cytosol | - | UTI89_C0196 | -

Subsystem: lipid IVA biosynthesis (P. gingivalis)